# Pentose phosphate pathway - Dehalococcoides mccartyi BTF08
KEGG pathway dmc00030
Organism: Dehalococcoides mccartyi BTF08 (Prokaryotes > Bacteria > Chloroflexota > Dehalococcoides)
Genes are placed on KEGG's reference pathway by orthology. The organism may not use every step.
Class: Metabolism > Carbohydrate metabolism

Pentose phosphate pathway, non-oxidative phase, fructose-6P => ribose-5P (module M00007, complete in this genome)
1) D-Fructose 6-phosphate + D-Glyceraldehyde 3-phosphate <=> D-Erythrose 4-phosphate + D-Xylulose 5-phosphate (R01067, EC 2.2.1.1). Catalysed by transketolase: tkt (btf_602).
2) D-Erythrose 4-phosphate + D-Fructose 6-phosphate <=> Sedoheptulose 7-phosphate + D-Glyceraldehyde 3-phosphate. Sedoheptulose 7-phosphate + D-Glyceraldehyde 3-phosphate <=> D-Erythrose 4-phosphate + D-Fructose 6-phosphate (R08575, EC 2.2.1.2). Catalysed by transaldolase: tal (btf_1286).
3) Sedoheptulose 7-phosphate + D-Glyceraldehyde 3-phosphate <=> D-Ribose 5-phosphate + D-Xylulose 5-phosphate (R01641, EC 2.2.1.1). Catalysed by transketolase: tkt.
4) D-Xylulose 5-phosphate <=> D-Ribulose 5-phosphate. D-Ribulose 5-phosphate <=> D-Xylulose 5-phosphate (R01529, EC 5.1.3.1). Catalysed by ribulose-phosphate 3-epimerase: btf_600.
5) D-Ribulose 5-phosphate <=> D-Ribose 5-phosphate. D-Ribose 5-phosphate <=> D-Ribulose 5-phosphate (R01056, EC 5.3.1.6). Catalysed by ribose 5-phosphate isomerase B: btf_601.

Pentose phosphate pathway (Pentose phosphate cycle) (module M00004, partly present)
1) beta-D-Glucose 6-phosphate => D-Glucono-1,5-lactone 6-phosphate. Reaction R02736 or R10907. No gene is listed for this step.
2) D-Glucono-1,5-lactone 6-phosphate => 6-Phospho-D-gluconate. Reaction R02035. No gene is listed for this step.
3) 6-Phospho-D-gluconate => D-Ribulose 5-phosphate. Reaction R01528 or R10221. No gene is listed for this step.
4) D-Ribulose 5-phosphate <=> D-Xylulose 5-phosphate. Reaction R01529 (btf_600), as in step 4 of module M00007.
5) From the product of step 3: D-Ribulose 5-phosphate <=> D-Ribose 5-phosphate. Reaction R01056 (btf_601), as in step 5 of module M00007.
6) D-Ribose 5-phosphate + D-Xylulose 5-phosphate <=> Sedoheptulose 7-phosphate + D-Glyceraldehyde 3-phosphate. Reaction R01641 (tkt), as in step 3 of module M00007.
7) Sedoheptulose 7-phosphate + D-Glyceraldehyde 3-phosphate <=> D-Erythrose 4-phosphate + D-Fructose 6-phosphate. Reaction R08575 (tal), as in step 2 of module M00007.
8) D-Erythrose 4-phosphate + D-Xylulose 5-phosphate <=> D-Fructose 6-phosphate + D-Glyceraldehyde 3-phosphate. Reaction R01067 (tkt), as in step 1 of module M00007.
9) D-Fructose 6-phosphate <=> alpha-D-Glucose 6-phosphate. alpha-D-Glucose 6-phosphate <=> D-Fructose 6-phosphate (R13199, EC 5.3.1.9). Catalysed by glucose/mannose-6-phosphate isomerase: btf_472.
10) alpha-D-Glucose 6-phosphate <=> beta-D-Glucose 6-phosphate (R02739, EC 5.3.1.9). Catalysed by glucose/mannose-6-phosphate isomerase: btf_472.

Further reactions
* D-Fructose 6-phosphate => D-Fructose 1,6-bisphosphate. ATP + D-Fructose 6-phosphate <=> ADP + D-Fructose 1,6-bisphosphate (R00756, EC 2.7.1.11). Catalysed by 6-phosphofructokinase 2: btf_1224.
* D-Fructose 1,6-bisphosphate <=> D-Glyceraldehyde 3-phosphate. D-Fructose 1,6-bisphosphate <=> Glycerone phosphate + D-Glyceraldehyde 3-phosphate (R01068, EC 4.1.2.13). Catalysed by fructose 1,6-bisphosphate aldolase/phosphatase: fbp (btf_1104).
* D-Ribose 5-phosphate <=> 5-Phospho-alpha-D-ribose 1-diphosphate. ATP + D-Ribose 5-phosphate <=> AMP + 5-Phospho-alpha-D-ribose 1-diphosphate (R01049, EC 2.7.6.1). Catalysed by ribose-phosphate pyrophosphokinase: prs (btf_401).
* D-Fructose 1,6-bisphosphate => D-Fructose 6-phosphate. D-Fructose 1,6-bisphosphate + H2O <=> D-Fructose 6-phosphate + Orthophosphate (R00762, EC 3.1.3.11). Catalysed by fructose 1,6-bisphosphate aldolase/phosphatase: fbp.
* alpha-D-Glucose 6-phosphate <=> beta-D-Fructose 6-phosphate (R02740, EC 5.3.1.9). Catalysed by glucose/mannose-6-phosphate isomerase: btf_472.
* D-Ribose <=> D-Ribose 5-phosphate. ATP + D-Ribose <=> ADP + D-Ribose 5-phosphate (R01051, EC 2.7.1.15). Catalysed by ribokinase: btf_633.
* Deoxyribose <=> 2-Deoxy-D-ribose 5-phosphate. 2-Deoxy-D-ribose 5-phosphate + ADP <=> Deoxyribose + ATP (R02750, EC 2.7.1.15). Catalysed by ribokinase: btf_633.

Modules complete in this genome
* PRPP biosynthesis, ribose-5P => PRPP (M00005)
* Pentose phosphate pathway, non-oxidative phase, fructose-6P => ribose-5P (M00007)
